Cardiolipin Biosynthesis CL(15:0/18:2(9Z,11Z)/24:0/a-25:0) (SMP0662488)

Organism: Rattus norvegicus
Category: Metabolite Pathway / Metabolic
Propagated by homology from SMP0221972

Summary
Cardiolipin (CL) is an important component of the inner mitochondrial membrane where it constitutes about 20% of the total lipid composition. It is essential for the optimal function of numerous enzymes that are involved in mitochondrial energy metabolism (Wikipedia). Cardiolipin biosynthesis occurs mainly in the mitochondria, but there also exists an alternative synthesis route for CDP-diacylglycerol that takes place in the endoplasmic reticulum. This second route may supplement this pathway. All membrane-localized enzymes are coloured dark green in the image. First, dihydroxyacetone phosphate (or glycerone phosphate) from glycolysis is used by the cytosolic enzyme glycerol-3-phosphate dehydrogenase [NAD(+)] to synthesize sn-glycerol 3-phosphate. Second, the mitochondrial outer membrane enzyme glycerol-3-phosphate acyltransferase esterifies an acyl-group to the sn-1 position of sn-glycerol 3-phosphate to form 1-acyl-sn-glycerol 3-phosphate (lysophosphatidic acid or LPA). Third, the enzyme 1-acyl-sn-glycerol-3-phosphate acyltransferase converts LPA into phosphatidic acid (PA or 1,2-diacyl-sn-glycerol 3-phosphate) by esterifying an acyl-group to the sn-2 position of the glycerol backbone. PA is then transferred to the inner mitochondrial membrane to continue cardiolipin synthesis. Fourth, magnesium-dependent phosphatidate cytidylyltransferase catalyzes the conversion of PA into CDP-diacylglycerol. Fifth, CDP-diacylglycerol--glycerol-3-phosphate 3-phosphatidyltransferase synthesizes phosphatidylglycerophosphate (PGP). Sixth, phosphatidylglycerophosphatase and protein-tyrosine phosphatase dephosphorylates PGP to form phosphatidylglycerol (PG). Last, cardiolipin synthase catalyzes the synthesis of cardiolipin by transferring a phosphatidyl group from a second CDP-diacylglycerol to PG. It requires a divalent metal cation cofactor.

References
PMID 15057822, PMID 22673903, PMID 15489334, PMID 15632090